Valine, leucine, and isoleucine metabolism in an organism or community that the file does not name
Subsystem of E. coli iJR904 (bioasp/meneco-pp), a genome-scale metabolic model of an organism or community that the file does not name. It holds 8 reactions.
The model file names no subsystems; reactions are grouped by the subsystem or pathway that their identifiers have in BiGG, VMH, KEGG or MetaCyc, so a group may be only a fragment of its pathway.

1. Acetolactate synthase, EC 2.2.1.6
   H+ + 2 Pyruvate -> CO2 + (S)-2-Acetolactate  (cytosol)

2. Dihydroxy-acid dehydratase (2,3-dihydroxy-3-methylbutanoate), EC 4.2.1.9
   (R)-2,3-Dihydroxy-3-methylbutanoate -> H2O + 3-Methyl-2-oxobutanoate  (cytosol)

3. 2-isopropylmalate synthase, EC 2.3.3.13
   3-Methyl-2-oxobutanoate + Acetyl-CoA + H2O -> H+ + 3-Carboxy-3-hydroxy-4-methylpentanoate + CoA  (cytosol)

4. 2-isopropylmalate hydratase, EC 4.2.1.33
   2-Isopropylmaleate + H2O <-> 3-Carboxy-3-hydroxy-4-methylpentanoate  (cytosol)

5. Valine transaminase, EC 2.6.1.42, 2.6.1.6
   2-Oxoglutarate + val-L <-> glu-L + 3-Methyl-2-oxobutanoate  (cytosol)

6. Dihydroxy-acid dehydratase (2,3-dihydroxy-3-methylpentanoate), EC 4.2.1.9
   (R)-2,3-Dihydroxy-3-methylpentanoate -> H2O + (S)-3-Methyl-2-oxopentanoate  (cytosol)

7. 3-isopropylmalate dehydratase, EC 4.2.1.33
   3-Carboxy-2-hydroxy-4-methylpentanoate <-> 2-Isopropylmaleate + H2O  (cytosol)

8. L-threonine deaminase, EC 4.3.1.19
   thr-L -> Ammonium + 2-Oxobutanoate  (cytosol)